Drug metabolism - other enzymes in Helicobacter pylori UM037
Subsystem of 1321939.6 (emmamglass/PATHGENN), a genome-scale metabolic model of Helicobacter pylori UM037. It holds 4 reactions and 4 genes.
The model file names no subsystems; reactions are grouped by the subsystem or pathway that their identifiers have in BiGG, VMH, KEGG or MetaCyc, so a group may be only a fragment of its pathway.
Identifiers like sulc:CVO_06135 are KEGG genes, often of other species, which seem to stand in for this genome's matching genes.

- 2-Fluoro-3-ureidopropionic acid + H2O + 2 H+ -> alpha-Fluoro-beta-alanine + CO2 + NH3 in the cytosol. alpha-fluoro-beta-ureidopropionic acid amidohydrolase (EC 3.5.1.6), encoded by sulc:CVO_06135.
- 5'-Deoxy-5-fluorocytidine + H2O + H+ <-> Doxifluridine + NH3 in the cytosol. 5'-deoxy-5-fluorocytidine aminohydrolase (EC 3.5.4.5), encoded by dau:Daud_2046.
- 6-Thioinosine 5'-monophosphate + H2O + NAD <-> 6-Thioxanthine 5'-monophosphate + NADH + H+ in the cytosol. 6-thioinosine 5'-monophosphate:NAD+ oxidoreductase (EC 1.1.1.205), encoded by hpyi:K750_04790.
- 6-Thioxanthine 5'-monophosphate + H2O + ATP + L-Glutamine <-> 6-Thioguanosine monophosphate + PPi + AMP + L-Glutamate + 3 H+ in the cytosol. 6-Thioxanthine 5'-Monophosphate:L-Glutamine Amido-Ligase (Amp-Forming) (EC 6.3.5.2), encoded by hpyi:K750_06800.